Geobacillus kaustophilus HTA426 SEED model (ModelSEED/ProjectNotebooks): Coenzyme A Biosynthesis
Organism: Geobacillus kaustophilus HTA426
10 reactions and 10 genes.

1. 5,10-Methylenetetrahydrofolate:3-methyl-2-oxobutanoate (rxn00912), EC 2.1.2.11
   H2O + 3-Methyl-2-oxobutanoate + 5-10-Methylenetetrahydrofolate ⇌ Tetrahydrofolate + 2-Dehydropantoate  (cytosol)
   Genes: peg.1143

2. (R)-Pantoate:NADP+ 2-oxidoreductase (rxn01790), EC 1.1.1.169
   NADP + Pantoate ⇌ NADPH + H+ + 2-Dehydropantoate  (cytosol)
   Genes: (peg.2129) or (peg.2320) or (peg.2814)

3. L-Aspartate 1-carboxy-lyase (rxn00346), EC 4.1.1.11
   L-Aspartate + H+ → CO2 + beta-Alanine  (cytosol)
   Genes: peg.1141

4. (R)-Pantoate:beta-alanine ligase (AMP-forming) (rxn01791), EC 6.3.2.1
   ATP + beta-Alanine + Pantoate → PPi + AMP + PAN  (cytosol)
   Genes: peg.1142

5. ATP:pantothenate 4'-phosphotransferase (rxn12510), EC 2.7.1.33
   ATP + PAN ⇌ ADP + 4-phosphopantothenate  (cytosol)
   Genes: peg.89

6. phosphopantothenate-cysteine ligase (rxn09177), EC 6.3.2.5
   CTP + L-Cysteine + 4-phosphopantothenate → PPi + CMP + (R)-4'-Phosphopantothenoyl-L-cysteine  (cytosol)
   Genes: peg.2232

7. N-[(R)-4'-Phosphopantothenoyl]-L-cysteine carboxy-lyase (rxn02341), EC 4.1.1.36
   H+ + (R)-4'-Phosphopantothenoyl-L-cysteine → CO2 + Phosphopantetheine  (cytosol)
   Genes: peg.2232

8. ATP:pantetheine-4'-phosphate adenylyltransferase (rxn02175), EC 2.7.7.3
   ATP + Phosphopantetheine ⇌ PPi + Dephospho-CoA  (cytosol)
   Genes: peg.2079

9. ATP:dephospho-CoA 3'-phosphotransferase (rxn00100), EC 2.7.1.24
   ATP + Dephospho-CoA → ADP + CoA  (cytosol)
   Genes: peg.2882

10. (R)-4'-Phosphopantothenate:L-cysteine ligase (rxn12512), EC 6.3.2.5
   ATP + L-Cysteine + 4-phosphopantothenate → PPi + AMP + (R)-4'-Phosphopantothenoyl-L-cysteine  (cytosol)
   Genes: peg.2232